AGORA2 Escherichia coli KTE53: Glyoxylate and dicarboxylate metabolism
Organism: Escherichia coli KTE53
20 reactions and 39 genes.

1. 2-Hydroxy-3-oxoadipate glyoxylate-lyase (carboxylating) (2H3OGL)
   2-Hydroxy-3-oxoadipate + CO2 <=> 2-Oxoglutarate + glyoxylate + H+  (cytosol)
   Genes: A1SE_RS08345

2. glyoxalate carboligase (GLXCL), EC 4.1.1.47
   2 glyoxylate + H+ => 2-Hydroxy-3-oxopropanoate + CO2  (cytosol)
   Genes: WP_001304821.1 or A1SE_RS18145
   MetaNetX MNXR2736

3. hydroxypyruvate isomerase (HPYRI), EC 5.3.1.22
   3-hydroxypyruvate <=> 2-Hydroxy-3-oxopropanoate  (cytosol)
   Genes: WP_000943566.1 or A1SE_RS18140 or A1SE_RS06145
   MetaNetX MNXR3014

4. tartronate semialdehyde reductase irreversible (TRSAR)
   2-Hydroxy-3-oxopropanoate + H+ + NADH => D-glycerate + NAD+  (cytosol)
   Genes: (WP_000765831.1 or A1SE_RS03370 or WP_001303675.1 or A1SE_RS18135) or (A1SE_RS18135 or WP_001303675.1 or A1SE_RS03370 or WP_000765831.1)

5. Glycerate Kinase (GLYCK2), EC 2.7.1.165, 2.7.1.31
   ATP + D-glycerate => D-Glycerate 2-phosphate + ADP + H+  (cytosol)
   Genes: A1SE_RS11815 or A1SE_RS07680 or WP_001443142.1
   KEGG R08572; MetaNetX MNXR100329

6. tartronate semialdehyde reductase, NADP (TRSARry), EC 1.1.1.60
   2-Hydroxy-3-oxopropanoate + H+ + NADPH <=> D-glycerate + NADP+  (cytosol)
   Genes: (WP_001303675.1 or A1SE_RS18135 or WP_000765831.1 or A1SE_RS03370) or (WP_000765831.1 or A1SE_RS03370 or WP_001303675.1 or A1SE_RS18135)
   MetaNetX MNXR6034

7. Glyoxylate Oxidase (GLXO1)
   glyoxylate + H2O + NAD+ => 2 H+ + NADH + oxalate(2-)  (cytosol)
   Genes: WP_000115964.1 or WP_000183973.1 or WP_000153502.1
   MetaNetX MNXR100304

8. Glyoxylate synthase, reversible (GLXS), EC 2.3.3.9
   CoA + H+ + L-malate <=> Acetyl-CoA + glyoxylate + H2O  (cytosol)
   Genes: 1182660.3.3924_45.peg or 1182660.3.5_44.peg
   MetaNetX MNXR3388

9. Formate Dehydrogenase (FDH), EC 1.2.1.2
   Formate + NAD+ => CO2 + NADH  (cytosol)
   Genes: A1SE_RS12660 or (A1SE_RS12670 or A1SE_RS12675) or A1SE_RS12665 or A1SE_RS12565 or (A1SE_RS20055 or A1SE_RS20060) or A1SE_RS20070 or A1SE_RS20065 or A1SE_RS20050
   Rhea 15988; KEGG R00519; MetaNetX MNXR99475

10. Glycolaldehyde dehydrogenase (GCALDDr), EC 1.2.1.21
   glycolaldehyde + H2O + NAD+ <=> glycolate + 2 H+ + NADH  (cytosol)
   Genes: A1SE_RS12930
   MetaNetX MNXR2565

11. Glycolate oxidase (GLYCTO1), EC 1.1.3.15
   glycolate + O2 => glyoxylate + Hydrogen peroxide  (cytosol)
   Genes: A1SE_RS04150 and unknown gene
   Rhea 25314; KEGG R00475; MetaNetX MNXR100338

12. Glycolate oxidase (GLYCTO2), EC 1.1.3.15
   glycolate + Ubiquinone-8 => glyoxylate + Ubiquinol-8  (cytosol)
   Genes: A1SE_RS04155 and A1SE_RS04160 and A1SE_RS04150
   MetaNetX MNXR55600

13. Glycolate oxidase (GLYCTO3), EC 1.1.3.15
   glycolate + Menaquinone 8 => glyoxylate + Menaquinol 8  (cytosol)
   Genes: A1SE_RS04160 and A1SE_RS04150 and A1SE_RS04155
   MetaNetX MNXR69173

14. Glycolate oxidase (GLYCTO4), EC 1.1.3.15
   2-Demethylmenaquinone 8 + glycolate => 2-Demethylmenaquinol 8 + glyoxylate  (cytosol)
   Genes: A1SE_RS04155 and A1SE_RS04160 and A1SE_RS04150
   MetaNetX MNXR69174

15. lacaldehyde reductase (S-propane-1,2-diol forming) (LCARS), EC 1.1.1.77
   H+ + (S)-lactaldehyde + NADH <=> (S)-propane-1,2-diol + NAD+  (cytosol)
   Genes: (A1SE_RS05870 or WP_001350150.1) or (A1SE_RS05870 or WP_001350150.1)
   Rhea 15936; KEGG R02258; MetaNetX MNXR95714

16. Phosphoglycolate Phosphatase (PGLYCP), EC 3.1.3.18
   2-phosphonatoglycolate(3-) + H2O => glycolate + phosphate  (cytosol)
   Genes: A1SE_RS02110 or WP_001031712.1
   MetaNetX MNXR4193

17. (R,R)-tartrate carboxy-lyase (D-glycerate-forming), irreversible (TARCGLYLi)
   H+ + L-tartrate => CO2 + D-glycerate  (cytosol)
   Genes: A1SE_RS0125095 and A1SE_RS0125095

18. L(+)-tartrate dehydratase (TARTD), EC 4.2.1.32
   L-tartrate => H2O + Oxaloacetate  (cytosol)
   Genes: A1SE_RS03640 or A1SE_RS03645
   MetaNetX MNXR8544

19. tartrate dehydrogenase (TARTRDH), EC 1.1.1.93
   NAD+ + L-tartrate <=> H+ + NADH + Oxaloglycolate  (cytosol)
   Genes: (A1SE_RS0125095 and A1SE_RS0125095) or A1SE_RS0125095
   MetaNetX MNXR93883

20. meso-Tartaric acid:NAD+ oxidoreductase (TARTRDH2), EC 1.1.1.93
   NAD+ + meso-Tartrate <=> H+ + NADH + Oxaloglycolate  (cytosol)
   Genes: (A1SE_RS0125095 and A1SE_RS0125095) or A1SE_RS0125095
   MetaNetX MNXR7120